Reactions with no subsystem in an organism or community that the file does not name (part 2 of 5)
Subsystem of Mesoaciditoga (asaldivar93/cobra), a genome-scale metabolic model of an organism or community that the file does not name. It holds 992 reactions and 2356 genes.

182. _RXN_8992
   5 Isopentenyl diphosphate + Farnesyl diphosphate → All-trans-Octaprenyl diphosphate + 5 Diphosphate  (cytosol)
   Genes: EG10017

183. _4OHBENZOATE_OCTAPRENYLTRANSFER_RXN
   All-trans-Octaprenyl diphosphate + 4-Hydroxybenzoate → 3-Octaprenyl-4-hydroxybenzoate + Diphosphate  (cytosol)
   Genes: EG11370

184. _3_OCTAPRENYL_4_OHBENZOATE_DECARBOX_RXN
   H+ + 3-Octaprenyl-4-hydroxybenzoate → 2-Octaprenylphenol + CO2  (cytosol)
   Genes: G-44163 or EG11396

185. _2_OCTAPRENYLPHENOL_HYDROX_RXN
   2-Octaprenylphenol + O2 + NADPH + H+ → 2-Octaprenyl-6-hydroxyphenol + H2O + NADP+  (cytosol)
   Genes: G-55024 or EG11333

186. _2_OCTAPRENYL_6_OHPHENOL_METHY_RXN
   (S)-S-adenosyl-L-methionine + 2-Octaprenyl-6-hydroxyphenol ⇌ H+ + 2-Octaprenyl-6-methoxyphenol + S-Adenosyl-L-homocysteine  (cytosol)
   Genes: EG11143

187. _2_OCTAPRENYL_6_METHOXYPHENOL_HYDROX_RXN
   2-Octaprenyl-6-methoxyphenol + O2 + NADPH + H+ → 2-Octaprenyl-6-methoxy-1,4-benzoquinol + H2O + NADP+  (cytosol)
   Genes: G-55024 or EG11324

188. _2_OCTAPRENYL_METHOXY_BENZOQ_METH_RXN
   (S)-S-adenosyl-L-methionine + 2-Octaprenyl-6-methoxy-1,4-benzoquinol ⇌ H+ + S-Adenosyl-L-homocysteine + 2-Octaprenyl-3-methyl-6-methoxy- 1,4-benzoquinol  (cytosol)
   Genes: EG11473

189. _RXN_9229
   (S)-S-adenosyl-L-methionine + 2-heptaprenyl-3-methyl-5-hydroxy-6-methoxy-1,4-benzoquinol ⇌ H+ + 2-[(2E,6E,10E,14E,18E,22E)-3,7,11,15,19,23,27-heptamethyloctacosa-2,6,10,14,18,22,26-heptaen-1-yl]-5,6-dimethoxy-3-methylbenzene-1,4-diol + S-Adenosyl-L-homocysteine  (cytosol)

190. _RXN_9227
   (S)-S-adenosyl-L-methionine + 2-[(2E,6E,10E,14E,18E,22E)-3,7,11,15,19,23,27-heptamethyloctacosa-2,6,10,14,18,22,26-heptaen-1-yl]-6-methoxybenzene-1,4-diol ⇌ H+ + 2-methoxy-3-methyl-6-all-trans-heptaprenyl-1,4-benzoquinol + S-Adenosyl-L-homocysteine  (cytosol)

191. _RXN_9225
   (S)-S-adenosyl-L-methionine + 2-heptaprenyl-6-hydroxyphenol ⇌ H+ + 2-[(2E,6E,10E,14E,18E,22E)-3,7,11,15,19,23,27-heptamethyloctacosa-2,6,10,14,18,22,26-heptaen-1-yl]-6-methoxyphenol + S-Adenosyl-L-homocysteine  (cytosol)

192. _RXN_9242
   (S)-S-adenosyl-L-methionine + 2-methoxy-6-[(2E,6E,10E,14E,18E,22E,26E,30E)-3,7,11,15,19,23,27,31,35-nonamethylhexatriaconta-2,6,10,14,18,22,26,30,34-nonaen-1-yl]benzene-1,4-diol ⇌ H+ + 2-methoxy-3-methyl-6-all-trans-nonaprenyl-1,4-benzoquinol + S-Adenosyl-L-homocysteine  (cytosol)

193. _21164_RXN
   (S)-S-adenosyl-L-methionine + 3-demethylubiquinol-9 ⇌ H+ + 2,3-dimethoxy-5-methyl-6-[(2E,6E,10E,14E,18E,22E,26E,30E)-3,7,11,15,19,23,27,31,35-nonamethylhexatriaconta-2,6,10,14,18,22,26,30,34-nonaen-1-yl]benzene-1,4-diol + S-Adenosyl-L-homocysteine  (cytosol)
   Genes: G-10586

194. _RXN_9240
   (S)-S-adenosyl-L-methionine + 2-nonaprenyl-6-hydroxyphenol ⇌ H+ + 2-methoxy-6-(all-trans-nonaprenyl)phenol + S-Adenosyl-L-homocysteine  (cytosol)

195. _RXN_9237
   (S)-S-adenosyl-L-methionine + 2-decaprenyl-5-hydroxy-6-methoxy-3-methyl-1,4-benzoquinol ⇌ H+ + Q10h2 + S-Adenosyl-L-homocysteine  (cytosol)
   Genes: HS05632 or G-55027

196. _RXN_9235
   (S)-S-adenosyl-L-methionine + 2-[(2E,6E,10E,14E,18E,22E,26E,30E,34E)-3,7,11,15,19,23,27,31,35,39-decamethyltetraconta-2,6,10,14,18,22,26,30,34,38-decaen-1-yl]-6-methoxybenzene-1,4-diol ⇌ H+ + 2-decaprenyl-6-methoxy-3-methyl-1,4-benzoquinol + S-Adenosyl-L-homocysteine  (cytosol)
   Genes: HS03347 or G-55028

197. _RXN_9233
   (S)-S-adenosyl-L-methionine + 2-decaprenyl-6-hydroxyphenol ⇌ H+ + 2-[(2E,6E,10E,14E,18E,22E,26E,30E,34E)-3,7,11,15,19,23,27,31,35,39-decamethyltetraconta-2,6,10,14,18,22,26,30,34,38-decaen-1-yl]-6-methoxyphenol + S-Adenosyl-L-homocysteine  (cytosol)
   Genes: G-55027

198. _RXN_11475
   (S)-S-adenosyl-L-methionine + Malonyl-[acyl-carrier protein] ⇌ Malonyl-[acp] methyl ester + S-Adenosyl-L-homocysteine  (cytosol)
   Genes: EG10119

199. _DHHB_METHYLTRANSFER_RXN
   (S)-S-adenosyl-L-methionine + 2-Octaprenyl-3-methyl-5-hydroxy-6-methoxy-1,4-benzoquinol ⇌ H+ + Ubiquinol-8 + S-Adenosyl-L-homocysteine  (cytosol)
   Genes: EG11143

200. _RXN_13826
   (S)-S-adenosyl-L-methionine + NNXVOJHDIACVHI-DLNMIVMTSA-H ⇌ Precorrin 8 + S-Adenosyl-L-homocysteine + 2 H+  (cytosol)
   Genes: G-489

201. _RXN_13824
   (S)-S-adenosyl-L-methionine + Precorrin 6B + H+ ⇌ NNXVOJHDIACVHI-DLNMIVMTSA-H + S-Adenosyl-L-homocysteine + CO2  (cytosol)
   Genes: G-489

202. _RXN_8675
   (S)-S-adenosyl-L-methionine + 3,3',3'',3'''-[(12S,13S)-3,8,13,17-tetrakis(carboxymethyl)-13-methyl-5,10,12,13,20,24-hexahydroporphyrin-2,7,12,18-tetrayl]tetrapropanoic acid ⇌ S-Adenosyl-L-homocysteine + Dihydrosirohydrochlorin  (cytosol)
   Genes: G-508 or STM3477 or G-9411 or G3O-32035 or EG10188

203. _R322_RXN
   Precorrin 5 + (S)-S-adenosyl-L-methionine + H2O ⇌ Acetate + S-Adenosyl-L-homocysteine + Precorrin 6A + 2 H+  (cytosol)
   Genes: G-499

204. _211133_RXN
   (S)-S-adenosyl-L-methionine + Precorrin 4 ⇌ Precorrin 5 + S-Adenosyl-L-homocysteine + H+  (cytosol)
   Genes: G-498

205. _211131_RXN
   (S)-S-adenosyl-L-methionine + Precorrin 3B ⇌ 2 H+ + Precorrin 4 + S-Adenosyl-L-homocysteine  (cytosol)
   Genes: G-497

206. _211130_RXN
   (S)-S-adenosyl-L-methionine + Dihydrosirohydrochlorin ⇌ H+ + S-Adenosyl-L-homocysteine + Precorrin 3 A  (cytosol)
   Genes: G-509

207. _UROPORIIIMETHYLTRANSA_RXN
   (S)-S-adenosyl-L-methionine + Uroporphyrinogen III ⇌ H+ + S-Adenosyl-L-homocysteine + 3,3',3'',3'''-[(12S,13S)-3,8,13,17-tetrakis(carboxymethyl)-13-methyl-5,10,12,13,20,24-hexahydroporphyrin-2,7,12,18-tetrayl]tetrapropanoic acid  (cytosol)
   Genes: G-508 or G-9411 or STM3477 or G3O-32035 or EG10188

208. _RXN1G_2527
   (S)-S-adenosyl-L-methionine + a cis,cis-delta19-37-C56:2-[acp] + H2O ⇌ a cis-delta19-37-hydroxy-38-methyl-C57:1-[acp] + S-Adenosyl-L-homocysteine + H+  (cytosol)
   Genes: G185E-4785

209. _RXN_15342
   (S)-S-adenosyl-L-methionine + a trans-delta18-37-hydroxy-20,38-dimethyl-C58:1-[acp] ⇌ a trans-delta18-37-methoxy-20,38-dimethyl-C58:1-[acp] + S-Adenosyl-L-homocysteine + H+  (cytosol)
   Genes: G185E-4786

210. _RXN_15340
   (S)-S-adenosyl-L-methionine + a cis-delta19-37-hydroxy-38-methyl-C57:1-[acp] ⇌ a cis-delta19-37-methoxy-38-methyl-C57:1-[acp] + S-Adenosyl-L-homocysteine + H+  (cytosol)
   Genes: G185E-4786

211. _RXN1G_3660
   (S)-S-adenosyl-L-methionine + a cis-delta21-39-hydroxy-40-methyl-C59:1-[acp] ⇌ a trans-delta20-39-hydroxy-40-methyl-C60:1-[acp] + S-Adenosyl-L-homocysteine + H+  (cytosol)
   Genes: G185E-4788

212. _RXN1G_3641
   (S)-S-adenosyl-L-methionine + a cis-delta21-39-oxo-40-methyl-C59:1-[acp] ⇌ a cis-keto-C60-meroacyl-[acp] + S-Adenosyl-L-homocysteine + H+  (cytosol)
   Genes: G185E-4787

213. _RXN1G_3613
   (S)-S-adenosyl-L-methionine + a cis,cis-delta21,39-C58:2-[acp] + H2O ⇌ a cis-delta21-39-hydroxy-40-methyl-C59:1-[acp] + S-Adenosyl-L-homocysteine + H+  (cytosol)
   Genes: G185E-4785

214. _RXN1G_3256
   (S)-S-adenosyl-L-methionine + a trans-delta18-37-methoxy-20,38-dimethyl-C58:1-[acp] ⇌ a trans-methoxy-C60-meroacyl-[acp] + S-Adenosyl-L-homocysteine + H+  (cytosol)
   Genes: G185E-4635

215. _RXN1G_3232
   (S)-S-adenosyl-L-methionine + a cis-delta19-37-hydroxy-38-methyl-C57:1-[acp] ⇌ a trans-delta18-37-hydroxy-20,38-dimethyl-C58:1-[acp] + S-Adenosyl-L-homocysteine + H+  (cytosol)
   Genes: G185E-4788

216. _RXN1G_2544
   (S)-S-adenosyl-L-methionine + a cis-delta19-37-methoxy-38-methyl-C57:1-[acp] ⇌ a cis-methoxy-C59-meroacyl-[acp] + S-Adenosyl-L-homocysteine + H+  (cytosol)
   Genes: G185E-4787

217. _RXN1G_45
   2 (S)-S-adenosyl-L-methionine + a cis,cis-delta19,31-C50:2-[acp] ⇌ 2 S-Adenosyl-L-homocysteine + 2 H+ + a C52-alpha-meroacyl-[acp]  (cytosol)
   Genes: G185E-4787 or G185E-4597

218. _RXN_7605
   (S)-S-adenosyl-L-methionine + Demethylated-methyl-acceptors ⇌ S-Adenosyl-L-homocysteine + Methylated-methyl-acceptors + H+  (cytosol)

219. _ADENOSYLHOMOCYSTEINASE_RXN
   S-Adenosyl-L-homocysteine + H2O ⇌ L-Homocysteine + Adenosine  (cytosol)
   Genes: G-6562 or HS02273

220. _HOMOCYSMET_RXN
   5 Methyltetrahydropteroyltri L glutamate + L-Homocysteine → Tetrahydropteroyltri L glutamate + L-Methionine  (cytosol)
   Genes: YER091C or G-7121 or AT5G17920 or AT3G03780 or G-9131 or G18NG-10711 or G-11130 or EG10584

221. _RXN_11319
   (S)-S-adenosyl-L-methionine + L-Tyrosine + NADPH ⇌ Dehydroglycine + P-Cresol + 5'-Deoxyadenosine + L-Methionine + NADP+ + H+  (cytosol)
   Genes: EG11590

222. _RXN_10620
   (S)-S-adenosyl-L-methionine + De-hypoxanthine futalosine ⇌ Cyclic de-hypoxanthine futalosine + L-Methionine + 5'-Deoxyadenosine + H+  (cytosol)
   Genes: G-11331 or G-17732 or G-17740 or G-17741 or G-17744

223. _PYRIMSYN1_RXN
   (S)-S-adenosyl-L-methionine + 5-Aminoimidazole ribonucleotide ⇌ 4-Amino-2-methyl-5-phosphomethylpyrimidine + 5'-Deoxyadenosine + L-Methionine + Formate + Carbon monoxide + 3 H+  (cytosol)
   Genes: AT2G29630 or G-11356 or BSU08790 or EG11585

224. _PYRIMSYN3_RXN
   4-Amino-2-methyl-5-phosphomethylpyrimidine + ATP ⇌ 2-Methyl-4-amino-5-hydroxymethylpyrimidine diphosphate + ADP  (cytosol)
   Genes: AT1G22940 or BSU11710 or G3O-33466 or G3O-34143 or G7135

225. _RXN_12611
   (2R,5Z)-4-methyl-5-[2-(phosphonatooxy)ethylidene]-2,5-dihydro-1,3-thiazole-2-carboxylate + 2-Methyl-4-amino-5-hydroxymethylpyrimidine diphosphate + 2 H+ ⇌ Thiamin monophosphate + CO2 + Diphosphate  (cytosol)
   Genes: EG11586

226. _THI_P_KIN_RXN
   Thiamin monophosphate + ATP → Thiamine diphosphate + ADP  (cytosol)
   Genes: BSU05900 or G6234

227. _BM_Cofactors
   1.615e-07 Thiamine diphosphate [cytosol] + 1.615e-07 Riboflavin [cytosol] + 6.3e-11 Adenosylcobalamin [cytosol] + 2.2e-07 Ubiquinol [intramembrane] + 3.38667e-07 CoA [cytosol] + 2.2e-07 FMN [cytosol] + 2.21e-07 10-Formyltetrahydrofolate [cytosol] + 2.21e-07 FAD [cytosol] + 2.23e-07 2-Octaprenylphenol [cytosol] + 2.23e-07 5,10-Methylenetetrahydrofolate [cytosol] + 2.23e-07 Pyridoxal 5'-phosphate [cytosol] + 2.21e-07 (S)-S-adenosyl-L-methionine [cytosol] + 2.23e-07 5,6,7,8-Tetrahydrofolate [cytosol] + 1e-07 Menaquinol [intramembrane] + 2.2e-07 Protoheme [cytosol] → Cofactors [cytosol]

228. _RXN0_6550
   5'-Deoxyadenosine + H2O → 5'-deoxyribose + Adenine  (cytosol)
   Genes: G-80672 or EG11090

229. _RXN_21317
   ATP + 5'-deoxyribose ⇌ ADP + 5-Deoxy-alpha-D-ribose-1-phosphate + H+  (cytosol)
   Genes: G-80671

230. _RXN_21315
   5-Deoxy-alpha-D-ribose-1-phosphate ⇌ 5-deoxyribulose 1-phosphate  (cytosol)
   Genes: G-80670 or G-15512

231. _FHLMULTI_RXN
   H+ + Formate → CO2 + H2  (cytosol)
   Genes: EG10285 or EG10478 or EG10475 or EG10480 or EG10479 or EG10476 or EG10477 Closed in the default model.

232. _GARTRANSFORMYL2_RXN
   N1-(5-Phospho-D-ribosyl)glycinamide + Formate + ATP → H+ + N2-Formyl-N1-(5-phospho-D-ribosyl)glycinamide + ADP + Phosphate  (cytosol)
   Genes: G-11184 or EG11809

233. _RXN0_723
   Formate + CTP + H+ → DCTP + CO2 + H2O  (cytosol)
   Genes: EG11417

234. _DCDPKIN_RXN
   DCDP + ATP ⇌ DCTP + ADP  (cytosol)
   Genes: HS04463 or HS00300 or AT4G09320 or YKL067W or EG10650 or EG10032

235. _DCTP_DEAM_RXN
   H+ + H2O + DCTP → Ammonia + DUTP  (cytosol)
   Genes: G-12116 or EG11418

236. _DUDPKIN_RXN
   DUDP + ATP ⇌ DUTP + ADP  (cytosol)
   Genes: HS04463 or HS00300 or AT4G09320 or YKL067W or EG10650

237. _DUTP_PYROP_RXN
   DUTP + H2O → H+ + DUMP + Diphosphate  (cytosol)
   Genes: G-12118 or HS05235 or AT3G46940 or G7164 or EG10251

238. _RXN_8850
   DUMP + 5,10-Methylenetetrahydrofolate + NADPH + H+ → NADP+ + 5,6,7,8-Tetrahydrofolate + DTMP  (cytosol)
   Genes: G-12103 or G-12110 or G-12111 or G185E-7003

239. _RXN0_724
   Formate + UTP + H+ → DUTP + CO2 + H2O  (cytosol)
   Genes: EG11417

240. _RXN0_745
   Formate + ATP + H+ → CO2 + DATP + H2O  (cytosol)
   Genes: EG11417

241. _DADPKIN_RXN
   DADP + ATP ⇌ DATP + ADP  (cytosol)
   Genes: HS04463 or HS00300 or AT4G09320 or YKL067W or EG10650

242. _RXN0_746
   Formate + GTP + H+ → DGTP + CO2 + H2O  (cytosol)
   Genes: EG11417

243. _DGDPKIN_RXN
   DGDP + ATP ⇌ DGTP + ADP  (cytosol)
   Genes: HS04463 or HS00300 or AT4G09320 or YKL067W or EG10650 or EG10032

244. _RXN_10066
   5-Amino-1-(5-Phospho-D-ribosyl)imidazole-4-carboxamide + Formate + ATP → 5-Formamido-1-(5-phospho-D-ribosyl)imidazole-4-carboxamide + ADP + Phosphate  (cytosol)
   Genes: G-11182

245. _RXN_16165
   formylmethionine tRNA + L-Methionine + ATP ⇌ L-methionyl-tRNAfmet + Diphosphate + AMP  (cytosol)
   Genes: EG10586

246. _METHIONINE__TRNA_LIGASE_RXN
   TRNA(Met) + L-Methionine + ATP ⇌ L-Methionyl-tRNA (Met) + Diphosphate + AMP  (cytosol)
   Genes: EG10586

247. _S_ADENMETSYN_RXN
   ATP + L-Methionine + H2O ⇌ (S)-S-adenosyl-L-methionine + Phosphate + Diphosphate  (cytosol)
   Genes: YLR180W or YDR502C or AT1G02500 or G-6542 or G-9126 or G-10634 or G-11129 or HP0197 or HS07715 or HS09847 or HS00531 or EG10589

248. _HEMN_RXN
   Coproporphyrinogen III + 2 (S)-S-adenosyl-L-methionine → 2 CO2 + 2 5'-Deoxyadenosine + 2 L-Methionine + Protoporphyrinogen IX  (cytosol)
   Genes: G-44425 or EG11836

249. _RXN_15264
   (S)-S-adenosyl-L-methionine + 3-[(1-carboxylatovinyl)oxy]benzoate + H2O ⇌ 3-{3-[(2R,3S,4R,5R)-5-(6-amino-9H-purin-9-yl)-3,4-dihydroxytetrahydrofuran-2-yl]propanoyl}benzoic acid + L-Methionine + Bicarbonate + H+  (cytosol)
   Genes: G-17947

250. _RXN_14910
   3-{3-[(2R,3S,4R,5R)-5-(6-amino-9H-purin-9-yl)-3,4-dihydroxytetrahydrofuran-2-yl]propanoyl}benzoic acid + H2O + H+ → Futalosine + Ammonia  (cytosol)
   Genes: G-17733

251. _RXN_9780
   Futalosine + H2O → De-hypoxanthine futalosine + Hypoxanthine  (cytosol)
   Genes: G-10895

252. _CARBPSYN_RXN
   2 ATP + L-Glutamine + Bicarbonate + H2O → 2 ADP + Carbamoyl phosphate + L-Glutamate + 2 H+ + Phosphate  (cytosol)
   Genes: EG10135 or EG10134 or YOR303W or YJR109C or YJL130C or BSU15510 or BSU15520 or HS01483 or G-297 or G-296

253. _2139_RXN
   N2-Acetyl-L-ornithine + Carbamoyl phosphate ⇌ H+ + (2S)-2-(acetylamino)-5-[(aminocarbonyl)amino]pentanoic acid + Phosphate  (cytosol)
   Genes: G-9346

254. _RXN_7933
   (2S)-2-(acetylamino)-5-[(aminocarbonyl)amino]pentanoic acid + H2O → L-Citrulline + Acetate  (cytosol)
   Genes: G-9347

255. _ASPCARBTRANS_RXN
   1-deoxy-1-(N6-lysino)-D-fructose + Carbamoyl phosphate ⇌ H+ + N-Carbamoyl-L-aspartate + Phosphate  (cytosol)
   Genes: G-209 or HS01483 or AT3G20330 or BSU15490 or YJL130C or EG10811 or EG10805

256. _DIHYDROOROT_RXN
   H+ + N-Carbamoyl-L-aspartate ⇌ (S)-Dihydroorotate + H2O  (cytosol)
   Genes: HS01483 or BSU15500 or YLR420W or EG10806

257. _RXN_14196
   Carbamoyl phosphate + ADP ⇌ Carbamate + ATP  (cytosol)
   Genes: G-44130 or G-150

258. _RXN0_5222
   Carbamate + 2 H+ → Ammonia + CO2  (cytosol)
   Genes: G-14985

259. _METHYLASPARTATE_MUTASE_RXN
   L-Glutamate ⇌ (2S,3S)-2-amino-3-methylbutanedioate  (cytosol)
   Genes: G-681 or G-682 or G-9243 or G-12546 or G-12547

260. _GLURS_RXN
   TRNA (Glu) + L-Glutamate + ATP → L-Glutamyl-tRNA(Glu) + Diphosphate + AMP  (cytosol)
   Genes: G-10660 or G-10739 or EG10407

261. _GLUTRNAREDUCT_RXN
   L-Glutamyl-tRNA(Glu) + NADPH + H+ → L-Glutamate 1-semialdehyde + NADP+ + TRNA (Glu)  (cytosol)
   Genes: AT1G09940 or AT1G58290 or EG10427

262. _GSAAMINOTRANS_RXN
   L-Glutamate 1-semialdehyde → 5-Amino-4-oxopentanoate  (cytosol)
   Genes: AT5G63570 or G-10076 or EG10432

263. _PORPHOBILSYNTH_RXN
   2 5-Amino-4-oxopentanoate → Porphobilinogen + H+ + 2 H2O  (cytosol)
   Genes: G-9030 or G-10084 or HS07501 or EG10428

264. _OHMETHYLBILANESYN_RXN
   4 Porphobilinogen + H2O → 4 Ammonia + Hydroxymethylbilane  (cytosol)
   Genes: AT5G08280 or G-9032 or HS07607 or EG10429

265. _UROGENIIISYN_RXN
   Hydroxymethylbilane ⇌ Uroporphyrinogen III + H2O  (cytosol)
   Genes: AT2G26540 or HS07569 or EG10430

266. _UROGENDECARBOX_RXN
   4 H+ + Uroporphyrinogen III → 4 CO2 + Coproporphyrinogen III  (cytosol)
   Genes: G-9033 or G-9152 or G-11371 or HS04993 or BSU10120 or EG11543

267. _RXN0_1461
   Coproporphyrinogen III + O2 + 2 H+ → 2 CO2 + Protoporphyrinogen IX + 2 H2O  (cytosol)
   Genes: G-9034 or AT1G03475 or G-9144 or HS01369 or EG12189

268. _PROTOPORGENOXI_RXN
   3 O2 + Protoporphyrinogen IX → 3 Hydrogen peroxide + Protoporphyrin  (cytosol)
   Genes: AT4G01690 or G-9139 or HS07011 or G-15222 or EG11485

269. _PROTOHEMEFERROCHELAT_RXN
   Protoporphyrin + Fe2+ → Protoheme + 2 H+  (cytosol)
   Genes: G-9035 or G-14831 or HS00891 or G7266 or EG11735 or EG10431

270. _GLUTRACE_RXN
   L-Glutamate ⇌ D-Glutamate  (cytosol)
   Genes: G185E-5517 or G-11846 or EG11204

271. _UDP_NACMURALA_GLU_LIG_RXN
   NTMMCWJNQNKACG-KBKUWGQMSA-K + D-Glutamate + ATP ⇌ OJZCATPXPWFLHF-HPUCEMLMSA-N + Phosphate + ADP + H+  (cytosol)
   Genes: G-9476 or G185E-6363 or EG10620

272. _6327_RXN
   OJZCATPXPWFLHF-HPUCEMLMSA-N + L-Lysine + ATP ⇌ H+ + Phosphate + UDP-N-acetylmuramoyl-L-alanyl-gamma-D-glutamyl-L-lysine + ADP  (cytosol)
   Genes: G-9473 or G-12446

273. _63210_RXN
   UDP-N-acetylmuramoyl-L-alanyl-gamma-D-glutamyl-L-lysine + D-Alanyl-D-alanine + ATP ⇌ H+ + UDP-N-acetylmuramoyl-L-alanyl-D-glutamyl-L-lysyl-D-alanyl-D-alanine + Phosphate + ADP  (cytosol)
   Genes: G-9475

274. _UDP_NACMURALGLDAPLIG_RXN
   OJZCATPXPWFLHF-HPUCEMLMSA-N + Meso-2,6-Diaminoheptanedioate + ATP ⇌ H+ + UDP-N-acetylmuramoyl-L-alanyl-D-gamma-glutamyl-meso-2,6-diaminopimelate + Phosphate + ADP  (cytosol)
   Genes: G185E-6366 or EG10621

275. _UDP_NACMURALGLDAPAALIG_RXN
   UDP-N-acetylmuramoyl-L-alanyl-D-gamma-glutamyl-meso-2,6-diaminopimelate + D-Alanyl-D-alanine + ATP ⇌ H+ + UDP-N-acetylmuramoyl-L-alanyl-D-glutamyl-meso-2,6-diaminopimeloyl-D-alanyl-D-alanine + Phosphate + ADP  (cytosol)
   Genes: G185E-6365 or EG10622

276. _RXN0_2361
   NQBRVZNDBBMBLJ-MQTLHLSBSA-K + (2S,6R)-2-azaniumyl-6-{[(4R)-4-{[(2S)-2-azaniumylpropanoyl]amino}-4-carboxylatobutanoyl]amino}heptanedioate + ATP ⇌ H+ + UDP-N-acetylmuramoyl-L-alanyl-D-gamma-glutamyl-meso-2,6-diaminopimelate + ADP + Phosphate  (cytosol)
   Genes: G-55109 or EG12440

277. _R101_RXN
   L-Aspartate 4-semialdehyde + L-Glutamate → L-2,4-Diaminobutanoate + 2-Oxoglutarate  (cytosol)
   Genes: G-130 or G-18 or G-11721 or G-11911 or G-12135 or G-58273

278. _RXN_15007
   L-Glutamate + LysW-L-glutamate 5-semialdehyde ⇌ LysW-L-ornithine + 2-Oxoglutarate  (cytosol)
   Genes: G-17815

279. _GLUTDEHYD_RXN
   H+ + Ammonia + 2-Oxoglutarate + NADPH → L-Glutamate + H2O + NADP+  (cytosol)
   Genes: G-135 or YOR375C or YAL062W or G-10249 or EG10404 or EG10403 or EG10372

280. _GMP_SYN_GLUT_RXN
   (9-D-Ribosylxanthine)-5'-phosphate + H2O + L-Glutamine + ATP ⇌ 2 H+ + L-Glutamate + GMP + Diphosphate + AMP  (cytosol)
   Genes: EG10420 or YMR217W

281. _R341_RXN
   2 ATP + Hydrogenobyrinate + 2 L-Glutamine + 2 H2O ⇌ 2 ADP + Hydrogenobyrinate a,c diamide + 2 L-Glutamate + 2 H+ + 2 Phosphate  (cytosol)
   Genes: G-487

282. _R342_RXN
   Hydrogenobyrinate a,c diamide + Co2+ + ATP + H2O ⇌ 3 H+ + Cob(II)yrinate a,c diamide + ADP + Phosphate  (cytosol)
   Genes: G-491 or G-492 or G-504

283. _RXN_19344
   Cob(II)yrinate a,c diamide + a ⇌ cob(II)yrinate a,c-diamide-[corrinoid adenosyltranferase]  (cytosol)
   Genes: G-10061 or G-505

284. _R343_RXN
   2 cob(II)yrinate a,c-diamide-[corrinoid adenosyltranferase] + FADH2 ⇌ 2 cob(I)yrinate a,c-diamide-[corrinoid adenosyltranferase] + FAD + 2 H+  (cytosol)
   Genes: G-10072 or G-11349

285. _R344_RXN
   2 ATP + 2 cob(I)yrinate a,c-diamide-[corrinoid adenosyltranferase] ⇌ 2 Adenosyl cobyrinate a,c diamide + 2 a + 2 Inorganic triphosphate  (cytosol)
   Genes: G-10061 or G-505

286. _R345_RXN
   4 ATP + Adenosyl cobyrinate a,c diamide + 4 L-Glutamine + 4 H2O ⇌ 4 ADP + Adenosyl-cobyric acid + 4 L-Glutamate + 4 H+ + 4 Phosphate  (cytosol)
   Genes: G-506 or G-10064

287. _RXN_6261
   ATP + Adenosyl-cobyric acid + D-1-Aminopropan-2-ol O-phosphate ⇌ ADP + Adenosyl cobinamide phosphate + Phosphate + H+  (cytosol)
   Genes: G-10069 or G-501 or G-11344

288. _COBINAMIDEKIN_RXN
   5'-deoxy-5'-adenosylcobinamide + ATP ⇌ H+ + Adenosyl cobinamide phosphate + ADP  (cytosol)
   Genes: G-502 or G-10056

289. _COBINPGUANYLYLTRANS_RXN
   H+ + Adenosyl cobinamide phosphate + GTP ⇌ Adenosine-GDP-cobinamide + Diphosphate  (cytosol)
   Genes: G-502 or G-10056 or G-11343

290. _COBALAMIN5PSYN_RXN
   Adenosine-GDP-cobinamide + N1-(5-Phospho-alpha-D-ribosyl)-5,6-dimethylbenzimidazole ⇌ AdoCbl-5'P + GMP + H+  (cytosol)
   Genes: G-10053 or G-503 or G-11345 or EG12150

291. _RXN_8770
   AdoCbl-5'P + H2O ⇌ Adenosylcobalamin + Phosphate  (cytosol)
   Genes: G-10054 or G-11342 or G-11341 or G6349

292. _RXN_7609
   GMP + H2O → Guanosine + Phosphate  (cytosol)
   Genes: HS01216 or G3O-30218 or G7742

293. _GUANYL_KIN_RXN
   ATP + GMP ⇌ ADP + GDP  (cytosol)
   Genes: HS07104 or AT2G41880 or YDR454C or EG10965

294. _63110_RXN
   (2R)-(-)-2-hydroxypropylamine + Adenosyl-cobyric acid + ATP → H+ + ADP + Phosphate + 5'-deoxy-5'-adenosylcobinamide  (cytosol)

295. _R346_RXN
   5'-deoxy-5'-adenosylcobinamide + H2O → (2R)-(-)-2-hydroxypropylamine + Adenosyl-cobyric acid  (cytosol)
   Genes: G-11339 or G-11342

296. _RXN_15003
   L-Glutamate + LysW-C-Terminal-L-Glutamate + ATP → LysW-L-glutamate + ADP + Phosphate + H+  (cytosol)
   Genes: G-17812

297. _RXN_15005
   LysW-L-glutamate + ATP → LysW-L-glutamate-5-phosphate + ADP  (cytosol)
   Genes: G-17813

298. _RXN_15006
   LysW-L-glutamate-5-phosphate + NADPH + H+ → LysW-L-glutamate 5-semialdehyde + NADP+ + Phosphate  (cytosol)
   Genes: G-17814

299. _GLUTAMINESYN_RXN
   Ammonia + L-Glutamate + ATP → H+ + L-Glutamine + ADP + Phosphate  (cytosol)
   Genes: AT5G37600 or AT1G66200 or AT3G17820 or AT5G16570 or AT5G35630 or YPR035W or HS06066 or G-10006 or G-10248 or SYNPCC7942_2156 or SYNPCC7942_2296 or SYNPCC7942_0169 or G-14574 or EG10383

300. _GLUTAMIDOTRANS_RXN
   5-[(5-phospho-1-deoxyribulos-1-ylamino)methylideneamino]-1-(5-phosphoribosyl)imidazole-4-carboxamide + L-Glutamine → H+ + L-Glutamate + D-erythro-1-(Imidazol-4-yl)glycerol 3-phosphate + 5-Amino-1-(5-Phospho-D-ribosyl)imidazole-4-carboxamide  (cytosol)
   Genes: EG10450 or EG10448 or AT4G26900 or G-219 or G-220

301. _IMIDPHOSDEHYD_RXN
   D-erythro-1-(Imidazol-4-yl)glycerol 3-phosphate → 3-(Imidazol-4-yl)-2-oxopropyl phosphate + H2O  (cytosol)
   Genes: G-211 or AT3G22425 or EG10445

302. _PSERTRANSAMPYR_RXN
   2-Oxo-3-hydroxy-4-phosphobutanoate + L-Glutamate ⇌ O-Phospho-4-hydroxy-L-threonine + 2-Oxoglutarate  (cytosol)
   Genes: HS05946 or EG10946

303. _BRANCHED_CHAINAMINOTRANSFERVAL_RXN
   L-Glutamate + 3-Methyl-2-oxobutanoate ⇌ L-Valine + 2-Oxoglutarate  (cytosol)
   Genes: G-9096 or YHR208W or G-9241 or EG10497

304. _RXN_10814
   2-oxo-3-phenylpropanoate + L-Glutamate ⇌ L-Phenylalanine + 2-Oxoglutarate  (cytosol)
   Genes: G-11507 or G-17922 or G-17921 or YGL202W or G-276 or G-272 or EG11040 or EG10096 or EG10497

305. _TYROSINE_AMINOTRANSFERASE_RXN
   3-(4-Hydroxyphenyl)pyruvate + L-Glutamate ⇌ L-Tyrosine + 2-Oxoglutarate  (cytosol)
   Genes: HS06761 or G-9315 or G-11537 or YGL202W or G-27194 or YHR137W or G-58769 or G-272 or EG11040 or EG10096

306. _ASPAMINOTRANS_RXN
   Oxaloacetate + L-Glutamate ⇌ 1-deoxy-1-(N6-lysino)-D-fructose + 2-Oxoglutarate  (cytosol)
   Genes: G-9576 or G-9912 or G-9913 or YLR027C or G-9927 or G-9928 or G-12236 or G-15379 or EG10096

307. _GLUTAMATE_SYNTHASE_FERREDOXIN_RXN
   2-Oxoglutarate + L-Glutamine + 2 H+ + 2 Reduced ferredoxin → 2 L-Glutamate + 2 Oxidized ferredoxin  (cytosol)
   Genes: SYNPCC7942_0890 or AT5G04140

308. _L_GLN_FRUCT_6_P_AMINOTRANS_RXN
   Beta-D-Fructose 6-phosphate + L-Glutamine ⇌ D-Glucosamine 6-phosphate + L-Glutamate  (cytosol)
   Genes: G-10016 or HS09974 or G-10018 or G-12599 or G-12600 or G-14914 or AT3G24090 or G-58748 or EG10382

309. _54210_RXN
   D-Glucosamine 6-phosphate ⇌ D-Glucosamine 1-phosphate  (cytosol)
   Genes: EG11553 or G-58750 or G-12601

310. _231157_RXN
   Acetyl-CoA + D-Glucosamine 1-phosphate ⇌ 1-(N-acetyl-alpha-D-glucosamine) phosphate + CoA + H+  (cytosol)
   Genes: G-58749 or EG11198

311. _NAG1P_URIDYLTRANS_RXN
   UTP + 1-(N-acetyl-alpha-D-glucosamine) phosphate + H+ ⇌ UDP-N-acetyl-D-glucosamine + Diphosphate  (cytosol)
   Genes: YDL103C or G-10033 or G-14920 or AT2G35020 or G-58749 or EG11198

312. _UDPNACETYLGLUCOSAMENOLPYRTRANS_RXN
   UDP-N-acetyl-D-glucosamine + Phosphoenolpyruvate ⇌ BEGZZYPUNCJHKP-DBYWSUQTSA-K + Phosphate  (cytosol)
   Genes: G185E-5489 or G-11844 or G-11845 or EG11358

313. _UDPNACETYLMURAMATEDEHYDROG_RXN
   H+ + NADPH + BEGZZYPUNCJHKP-DBYWSUQTSA-K → NADP+ + NQBRVZNDBBMBLJ-MQTLHLSBSA-K  (cytosol)
   Genes: G-9474 or G185E-4610 or EG11205

314. _UDP_NACMUR_ALA_LIG_RXN
   L-Alanine + NQBRVZNDBBMBLJ-MQTLHLSBSA-K + ATP ⇌ H+ + NTMMCWJNQNKACG-KBKUWGQMSA-K + Phosphate + ADP  (cytosol)
   Genes: G185E-6360 or G-11843 or EG10619

315. _UDPGLCNACEPIM_RXN
   UDP-N-acetyl-D-glucosamine ⇌ LFTYTUAZOPRMMI-ZYQOOJPVSA-L  (cytosol)
   Genes: BSU35660 or G-44666 or G-44682 or EG11451

316. _PABASYN_RXN
   Chorismate + L-Glutamine ⇌ 4-amino-4-deoxychorismate + L-Glutamate  (cytosol)
   Genes: G-58846 or G-12101 or AT2G28880 or G-12529 or EG10682 or EG10683

317. _ADCLY_RXN
   4-amino-4-deoxychorismate → H+ + 4-Aminobenzoate + Pyruvate  (cytosol)
   Genes: G-6741 or AT5G57850 or G-27137 or G-27138 or EG11493

318. _PEPSYNTH_RXN
   H2O + Pyruvate + ATP ⇌ 2 H+ + Phosphate + Phosphoenolpyruvate + AMP  (cytosol)
   Genes: G-58335 or EG10759

319. _PEPCARBOX_RXN
   Phosphoenolpyruvate + Bicarbonate → Phosphate + Oxaloacetate  (cytosol)
   Genes: G-41 or G-2883 or G-11098 or AT3G14940 or EG10756

320. _PEPCARBOXYKIN_RXN
   Oxaloacetate + ATP → CO2 + Phosphoenolpyruvate + ADP  (cytosol)
   Genes: AT4G37870 or G-15381 or EG10688

321. _25119_RXN
   Shikimate 5-phosphate + Phosphoenolpyruvate ⇌ 5-O-(1-Carboxyvinyl)-3-phosphoshikimate + Phosphate  (cytosol)
   Genes: G-284 or YDR127W or EG10073

322. _CHORISMATE_SYNTHASE_RXN
   5-O-(1-Carboxyvinyl)-3-phosphoshikimate → Phosphate + Chorismate  (cytosol)
   Genes: G-285 or EG10075

323. _ANTHRANSYN_RXN
   Chorismate + L-Glutamine → H+ + Anthranilate + L-Glutamate + Pyruvate  (cytosol)
   Genes: G-239 or G-238 or G-2664 or G-2663 or G-10719 or G-12314 or G-12315 or G-12316 or G-12317 or EG11027 or EG11028

324. _PRTRANS_RXN
   Anthranilate + 5-Phospho-alpha-D-ribose 1-diphosphate → N-(5-Phospho-D-ribosyl)anthranilate + Diphosphate  (cytosol)
   Genes: G-239 or EG11027

325. _PRAISOM_RXN
   N-(5-Phospho-D-ribosyl)anthranilate ⇌ 1-(2-Carboxyphenylamino)-1-deoxy-D-ribulose 5-phosphate  (cytosol)
   Genes: G-231 or G-34499 or EG11026

326. _IGPSYN_RXN
   H+ + 1-(2-Carboxyphenylamino)-1-deoxy-D-ribulose 5-phosphate → C'-(3-Indolyl)-glycerol 3-phosphate + CO2 + H2O  (cytosol)
   Genes: G-232 or G-2641 or G-2662 or EG11026

327. _RXN0_2381
   C'-(3-Indolyl)-glycerol 3-phosphate ⇌ Indole + Glyceraldehyde 3-phosphate  (cytosol)
   Genes: G-233 or G-2621 or G-7842 or G-7841 or EG11024

328. _F16ALDOLASE_RXN
   1,6-di-O-phosphono-beta-D-fructofuranose ⇌ Dihydroxyacetone phosphate + Glyceraldehyde 3-phosphate  (cytosol)
   Genes: G-402 or G-403 or G-198 or G-9173 or G-17679 or G-17678 or G-9937 or G-11159 or G-11161 or HS03200 or HS07647 or HS06234 or EG10282 or G7129

329. _SEDOBISALDOL_RXN
   Dihydroxyacetone phosphate + D-Erythrose 4-phosphate ⇌ Sedoheptulose 1,7-bisphosphate  (cytosol)
   Genes: G-402 or G-403 or EG10282

330. _SEDOHEPTULOSE_BISPHOSPHATASE_RXN
   H2O + Sedoheptulose 1,7-bisphosphate → Sedoheptulose 7-phosphate + Phosphate  (cytosol)
   Genes: G-11888

331. _1TRANSKETO_RXN
   Sedoheptulose 7-phosphate + Glyceraldehyde 3-phosphate ⇌ D-Ribose 5-phosphate + D-Xylulose 5-phosphate  (cytosol)
   Genes: G-404 or G-165 or EG12100 or EG11427

332. _PRPPSYN_RXN
   D-Ribose 5-phosphate + ATP ⇌ H+ + 5-Phospho-alpha-D-ribose 1-diphosphate + AMP  (cytosol)
   Genes: G-157 or HS07410 or HS02317 or HS11931 or EG10774

333. _ATPPHOSPHORIBOSYLTRANS_RXN
   ATP + 5-Phospho-alpha-D-ribose 1-diphosphate → 1-(5-Phosphoribosyl)-ATP + Diphosphate  (cytosol)
   Genes: G-216 or AT1G58080 or AT1G09795 or EG10449

334. _HISTPRATPHYD_RXN
   1-(5-Phosphoribosyl)-ATP + H2O ⇌ 1-(5-Phosphoribosyl)-AMP + Diphosphate + H+  (cytosol)
   Genes: G-80664 or G-217 or AT1G31860 or EG10451

335. _HISTCYCLOHYD_RXN
   1-(5-Phosphoribosyl)-AMP + H2O ⇌ 1-(5-Phosphoribosyl)-5-[(5-phosphoribosylamino)methylideneamino]imidazole-4-carboxamide  (cytosol)
   Genes: G-217 or AT1G31860 or EG10451

336. _PRIBFAICARPISOM_RXN
   1-(5-Phosphoribosyl)-5-[(5-phosphoribosylamino)methylideneamino]imidazole-4-carboxamide ⇌ 5-[(5-phospho-1-deoxyribulos-1-ylamino)methylideneamino]-1-(5-phosphoribosyl)imidazole-4-carboxamide  (cytosol)
   Genes: G-218 or AT2G36230 or EG10444

337. _OROPRIBTRANS_RXN
   5-Phospho-alpha-D-ribose 1-diphosphate + Orotate ⇌ Orotidine 5'-phosphate + Diphosphate  (cytosol)
   Genes: AT3G54470 or BSU15560 or YML106W or YMR271C or EG10808

338. _OROTPDECARB_RXN
   H+ + Orotidine 5'-phosphate → CO2 + UMP  (cytosol)
   Genes: AT3G54470 or BSU15550 or YEL021W or EG10809

339. _PRPPAMIDOTRANS_RXN
   5-Phospho-alpha-D-ribose 1-diphosphate + L-Glutamine + H2O → 5-Phospho-beta-D-ribosylamine + Diphosphate + L-Glutamate  (cytosol)
   Genes: YMR300C or HS05157 or EG10794

340. _GLYRIBONUCSYN_RXN
   5-Phospho-beta-D-ribosylamine + ATP + Glycine ⇌ H+ + ADP + Phosphate + N1-(5-Phospho-D-ribosyl)glycinamide  (cytosol)
   Genes: YGL234W or HS08358 or EG10792

341. _DIHYDROFOLATESYNTH_RXN
   L-Glutamate + 4-{[(2-amino-4-oxo-3,4,7,8-tetrahydropteridin-6-yl)methyl]amino}benzoate + ATP ⇌ H+ + 7,8-Dihydrofolate + Phosphate + ADP  (cytosol)
   Genes: AT5G41480 or HS06237 or EG10327

342. _CTPSYN_RXN
   ATP + UTP + L-Glutamine + H2O ⇌ 2 H+ + ADP + Phosphate + CTP + L-Glutamate  (cytosol)
   Genes: EG10810 or BSU37150 or HS00585 or HS10382

343. _27760_RXN
   H+ + 2-C-methyl-D-erythritol 4-phosphate + CTP ⇌ 4-(cytidine 5'-diphospho)-2-C-methyl-D-erythritol + Diphosphate  (cytosol)
   Genes: AT2G02500 or G7423

344. _271148_RXN
   4-(cytidine 5'-diphospho)-2-C-methyl-D-erythritol + ATP ⇌ H+ + 2-phospho-4-(cytidine 5'-diphospho)-2-C-methyl-D-erythritol + ADP  (cytosol)
   Genes: G-9274 or EG11294

345. _RXN0_302
   2-phospho-4-(cytidine 5'-diphospho)-2-C-methyl-D-erythritol ⇌ 2-C-methyl-D-erythritol 2,4-cyclodiphosphate + CMP  (cytosol)
   Genes: AT1G63970 or EG11816

346. _RXN_15878
   2-C-methyl-D-erythritol 2,4-cyclodiphosphate + Flavodoxin (reduced) - obsolete → 1-hydroxy-2-methyl-2-(E)-butenyl 4-diphosphate + Flavodoxin (oxidized) - obsolete + H2O + H+  (cytosol)
   Genes: EG10370

347. _RXN0_884
   1-hydroxy-2-methyl-2-(E)-butenyl 4-diphosphate + 2 H+ + 2 Reduced ferredoxin → Dimethylallyl diphosphate + 2 Oxidized ferredoxin + H2O  (cytosol)
   Genes: AT4G34350 or EG11081

348. _FLAVONADPREDUCT_RXN
   NADP+ + Flavodoxin (reduced) - obsolete ⇌ Flavodoxin (oxidized) - obsolete + NADPH + H+  (cytosol)
   Genes: SYNPCC7942_0978 or EG10628

349. _RXN0_882
   2-C-methyl-D-erythritol 2,4-cyclodiphosphate + H+ + 2 Reduced ferredoxin → 1-hydroxy-2-methyl-2-(E)-butenyl 4-diphosphate + 2 Oxidized ferredoxin + H2O  (cytosol)
   Genes: AT5G60600

350. _CDPDIGLYSYN_RXN
   CTP + a 1,2-diacyl-sn-glycerol 3-phosphate + H+ ⇌ CDP-diacylglycerol(2-) + Diphosphate  (cytosol)
   Genes: AT1G62430 or AT5G04490 or HS08895 or HS02232 or G-44706 or EG10139

351. _PHOSPHAGLYPSYN_RXN
   CDP-diacylglycerol(2-) + Glycerol 3-phosphate ⇌ CMP + Phosphatidylglycerophosphate (Ecoli) + H+  (cytosol)
   Genes: AT2G39290 or AT3G55030 or HS01560 or G-44705 or EG10706

352. _PGPPHOSPHA_RXN
   Phosphatidylglycerophosphate (Ecoli) + H2O ⇌ 1,2-diacyl-sn-glycero-3-phospho-(1'-sn-glycerol) + Phosphate  (cytosol)
   Genes: G-44708 or EG10705 or EG11371 or EG10704

353. _RXN0_7012
   1,2-diacyl-sn-glycero-3-phospho-(1'-sn-glycerol) + L-1-PHOSPHATIDYL-ETHANOLAMINE ⇌ Cardiolipin + Ethanolamine  (cytosol)
   Genes: G6551

354. _BM_Phospholipids
   8e-06 Phosphatidylserine + 0.000107006 L-1-PHOSPHATIDYL-ETHANOLAMINE + 3.5e-06 16:1 + 1.1e-05 Cardiolipin + 3.46667e-05 1,2-diacyl-sn-glycero-3-phospho-(1'-sn-glycerol) → Phospholipids  (cytosol)

355. _CARDIOLIPSYN_RXN
   2 1,2-diacyl-sn-glycero-3-phospho-(1'-sn-glycerol) → Cardiolipin + Glycerol  (cytosol)
   Genes: G6406 or EG11608

356. _GLYCDEH_RXN
   Glycerol + NAD+ → H+ + Dihydroxyacetone + NADH  (cytosol)
   Genes: G-3541 or EG11904

357. _GLYCERONE_KINASE_RXN
   Dihydroxyacetone + ATP → H+ + Dihydroxyacetone phosphate + ADP  (cytosol)
   Genes: G-3542 or G-10009 or G-12188 or YML070W or G-14814 or YFL053W

358. _GLYC3PDEHYDROGBIOSYN_RXN
   Dihydroxyacetone phosphate + NADH + H+ ⇌ Glycerol 3-phosphate + NAD+  (cytosol)
   Genes: G-14980 or G-55147 or EG20091

359. _RXN_1381
   Acyl-CoA + Glycerol 3-phosphate ⇌ 1 Acyl sn glycerol 3 phosphate + CoA  (cytosol)
   Genes: YKR067W or G3O-4104 or AT5G60620 or HS04350 or EG10740

360. _RXN_1623
   Acyl-CoA + 1 Acyl sn glycerol 3 phosphate ⇌ a 1,2-diacyl-sn-glycerol 3-phosphate + CoA  (cytosol)
   Genes: LAT1 or G-9398 or HS00452 or HS09762 or HS09990 or HS08470 or HS08034 or YDL052C or EG11377

361. _1_ACYLGLYCEROL_3_P_ACYLTRANSFER_RXN
   Acyl-[acyl-carrier protein] + 1 Acyl sn glycerol 3 phosphate → a 1,2-diacyl-sn-glycerol 3-phosphate + Acyl carrier protein  (cytosol)
   Genes: G-10763 or AT4G30580 or YDL052C or EG11377

362. _231179_RXN
   Cis-hexadec-9-enoyl-[acyl-carrier protein] (n-C16:1) + Malonyl-[acyl-carrier protein] + H+ ⇌ 3-oxo-cis-vaccenoyl-ACPs + CO2 + Acyl carrier protein  (cytosol)
   Genes: EG12606